Biotin metabolism in Bacteroides ovatus
Subsystem of 1912896.5 (emmamglass/ProbioticsAndWomensHealth), a genome-scale metabolic model of Bacteroides ovatus. It holds 7 reactions and 8 genes.
The model file names no subsystems; reactions are grouped by the subsystem or pathway that their identifiers have in BiGG, VMH, KEGG or MetaCyc, so a group may be only a fragment of its pathway.
Identifiers like boa:Bovatus_01487 are KEGG genes, often of other species, which seem to stand in for this genome's matching genes.

1. 6-Carboxyhexanoyl-Coa:L-Alanine C-Carboxyhexanoyltransferase (Decarboxylating) (rxn02297_c), EC 2.3.1.47
   Pimeloyl-CoA + L-Alanine + H+ <=> 8-Amino-7-oxononanoate + CoA + CO2  (cytosol)
   Genes: boa:Bovatus_01487 or boa:Bovatus_00777

2. 7,8-diaminonanoate transaminase (rxn27779_c), EC 2.6.1.62
   S-Adenosyl-L-methionine + 8-Amino-7-oxononanoate <=> S-Adenosyl-4-methylthio-2-oxobutanoate + 7-8-Diaminononanoate  (cytosol)
   Genes: boa:Bovatus_01486

3. 7,8-Diaminononanoate:carbon-dioxide cyclo-ligase (rxn27785_c), EC 6.3.3.3
   7-8-Diaminononanoate + ATP + CO2 => Dethiobiotin + ADP + Phosphate + 3 H+  (cytosol)
   Genes: sgl:SG1466 or boa:Bovatus_01490

4. Pimelyl-[Acyl-Carrier Protein] Methyl Ester Hydrolase (rxn16573_c), EC 3.1.1.85
   O-[S-(6-methoxycarbonylhexanoyl)pantetheine-4'-phosphoryl]-L-serine(1-) residue + H2O <=> 7-Hydroxy-7-oxoheptanoyl-[acyl-carrier protein] + Methanol  (cytosol)
   Genes: boa:Bovatus_01488

5. Biotin:CoA ligase (AMP-forming) (rxn00792_c), EC 6.2.1.11, 6.3.4.10, 6.3.4.11
   BIOT + ATP => Biotinyl-5-AMP + PPi  (cytosol)
   Genes: boa:Bovatus_02302

6. Biotinyl-5'-AMP:apo-[carboxylase] ligase (AMP-forming) (rxn06864_c), EC 6.3.4.10, 6.3.4.11, 6.3.4.15
   Apo-[carboxylase] + Biotinyl-5-AMP <=> Holo-[carboxylase] + AMP + 2 H+  (cytosol)
   Genes: boa:Bovatus_02302

7. S-Adenosyl-L-Methionine:Malonyl-Coa O-Methyltransferase (rxn16385_c), EC 2.1.1.197
   S-Adenosyl-L-methionine + Malonyl-CoA <=> Malonyl-CoA methyl ester + S-Adenosyl-homocysteine  (cytosol)
   Genes: boa:Bovatus_01489